Organism: Homo sapiens
Category: Metabolic

Reactions
1. NADH + Dihydroxyacetone phosphate + Hydrogen Ion => NAD + Glycerol 3-phosphate; enzyme: Glycerol-3-phosphate dehydrogenase [NAD(+)], cytoplasmic (GPD1)
2. Tetracosanoyl-CoA + Glycerol 3-phosphate => Coenzyme A + LPA(24:0/0:0); enzyme: Glycerol-3-phosphate acyltransferase 1, mitochondrial (GPAM)
3. LPA(24:0/0:0) + gamma-Linolenoyl-CoA => Coenzyme A + PA(24:0/18:3(6Z,9Z,12Z)); enzyme: 1-acyl-sn-glycerol-3-phosphate acyltransferase alpha (AGPAT1)
4. Water + PA(24:0/18:3(6Z,9Z,12Z)) => DG(24:0/18:3(6Z,9Z,12Z)/0:0) + Phosphate; enzyme: Phosphatidate phosphatase LPIN1 (LPIN1)
5. DG(24:0/18:3(6Z,9Z,12Z)/0:0) + gamma-Linolenoyl-CoA => Coenzyme A + TG(24:0/18:3(6Z,9Z,12Z)/18:3(6Z,9Z,12Z)); enzyme: Diacylglycerol O-acyltransferase 1 (DGAT1)

Linked pathways
Glycolysis via Dihydroxyacetone phosphate

Proteins
Glycerol-3-phosphate acyltransferase 1, mitochondrial (GPAM, Q9HCL2); Glycerol-3-phosphate dehydrogenase [NAD(+)], cytoplasmic (GPD1, P21695); 1-acyl-sn-glycerol-3-phosphate acyltransferase alpha (AGPAT1, Q99943); Diacylglycerol O-acyltransferase 1 (DGAT1, O75907); Phosphatidate phosphatase LPIN1 (LPIN1, Q14693)

Metabolites
Coenzyme A; DG(24:0/18:3(6Z,9Z,12Z)/0:0); Dihydroxyacetone phosphate; Glycerol 3-phosphate; Hydrogen Ion; LPA(24:0/0:0); NAD; NADH; PA(24:0/18:3(6Z,9Z,12Z)); Phosphate; TG(24:0/18:3(6Z,9Z,12Z)/18:3(6Z,9Z,12Z)); Tetracosanoyl-CoA; Water; gamma-Linolenoyl-CoA

Description
A triglyceride (TG, triacylglycerol, TAG, or triacylglyceride) is an ester derived from glycerol and three fatty acids. Triglycerides are the main constituents of body fat in humans and other animals, as well as vegetable fat. They are also present in the blood to enable the bidirectional transference of adipose fat and blood glucose from the liver, and are a major component of human skin oils. (Wikipedia) De novo biosynthesis of triglycerides is also known as the phosphatidic acid pathway, and it is mainly associated with the liver and adipose tissue. All membrane-localized enzymes are coloured dark green in the image. First, dihydroxyacetone phosphate (or glycerone phosphate) from glycolysis is used by the cytosolic enzyme glycerol-3-phosphate dehydrogenase [NAD(+)] to synthesize sn-glycerol 3-phosphate. Second, the mitochondrial outer membrane enzyme glycerol-3-phosphate acyltransferase esterifies an acyl-group to the sn-1 position of sn-glycerol 3-phosphate to form 1-acyl-sn-glycerol 3-phosphate (lysophosphatidic acid or LPA). The next three steps are localized to the endoplasmic reticulum membrane. The enzyme 1-acyl-sn-glycerol-3-phosphate acyltransferase converts LPA into phosphatidic acid (1,2-diacyl-sn-glycerol 3-phosphate) by esterifying an acyl-group to the sn-2 position of the glycerol backbone. Next, magnesium-dependent phosphatidate phosphatase catalyzes the conversion of phosphatidic acid into diacylglycerol. Last, the enzyme diacylglycerol O-acyltransferase synthesizes triacylglycerol from diacylglycerol and a fatty acyl-CoA.

References
PMID 18238778, PMID 21873652, PMID 16214399, PMID 8944226, PMID 24549054, PMID 7772607, PMID 14702039, PMID 17974005

Pathway: De Novo Triacylglycerol Biosynthesis TG(24:0/18:3(6Z,9Z,12Z)/18:3(6Z,9Z,12Z)) (SMP0020418, PW021293)